Organism: Bos taurus
Category: Metabolic

Summary:
A triglyceride (TG, triacylglycerol, TAG, or triacylglyceride) is an ester derived from glycerol and three fatty acids. Triglycerides are the main constituents of body fat in humans and other animals, as well as vegetable fat. They are also present in the blood to enable the bidirectional transference of adipose fat and blood glucose from the liver, and are a major component of human skin oils (Wikipedia). De novo biosynthesis of triglycerides is also known as the phosphatidic acid pathway, and it is mainly associated with the liver and adipose tissue. All membrane-localized enzymes are coloured dark green in the image. First, dihydroxyacetone phosphate (or glycerone phosphate) from glycolysis is used by the cytosolic enzyme glycerol-3-phosphate dehydrogenase [NAD(+)] to synthesize sn-glycerol 3-phosphate. Second, the mitochondrial outer membrane enzyme glycerol-3-phosphate acyltransferase esterifies an acyl-group to the sn-1 position of sn-glycerol 3-phosphate to form 1-acyl-sn-glycerol 3-phosphate (lysophosphatidic acid or LPA). The next three steps are localized to the endoplasmic reticulum membrane. The enzyme 1-acyl-sn-glycerol-3-phosphate acyltransferase converts LPA into phosphatidic acid (1,2-diacyl-sn-glycerol 3-phosphate) by esterifying an acyl-group to the sn-2 position of the glycerol backbone. Next, magnesium-dependent phosphatidate phosphatase catalyzes the conversion of phosphatidic acid into diacylglycerol. Last, the enzyme diacylglycerol O-acyltransferase synthesizes triacylglycerol from diacylglycerol and a fatty acyl-CoA.

Proteins:
Glycerol-3-phosphate dehydrogenase [NAD(+)], cytoplasmic (GPD1, Q5EA88); Dihydroxyacetone phosphate acyltransferase (GNPAT, A4IF87); Lipin 1 (LPIN1, E1BPE8); Diacylglycerol O-acyltransferase 1 (DGAT1, Q8MK44); 1-acyl-sn-glycerol-3-phosphate acyltransferase alpha (AGPAT1, Q95JH2)

Metabolites:
Coenzyme A; DG(21:0/17:0/0:0); Dihydroxyacetone phosphate; Glycerol 3-phosphate; Heneicosanoyl-CoA; Heptadecanoyl-CoA; Hydrogen Ion; Isododecanoyl-CoA; LPA(21:0/0:0); NAD; NADH; PA(21:0/17:0); Phosphate; TG(21:0/17:0/i-12:0); Water

Reactions:
1. NADH + Dihydroxyacetone phosphate + Hydrogen Ion => NAD + Glycerol 3-phosphate; enzyme: Glycerol-3-phosphate dehydrogenase [NAD(+)], cytoplasmic (GPD1)
2. Heneicosanoyl-CoA + Glycerol 3-phosphate => Coenzyme A + LPA(21:0/0:0); enzyme: Dihydroxyacetone phosphate acyltransferase (GNPAT)
3. Transport: LPA(21:0/0:0) [Mitochondrial Outer Membrane] => LPA(21:0/0:0) [Endoplasmic Reticulum Membrane]
4. Heptadecanoyl-CoA + LPA(21:0/0:0) => Coenzyme A + PA(21:0/17:0); enzyme: 1-acyl-sn-glycerol-3-phosphate acyltransferase alpha (AGPAT1)
5. PA(21:0/17:0) + Water => DG(21:0/17:0/0:0) + Phosphate; enzyme: Lipin 1 (LPIN1)
6. DG(21:0/17:0/0:0) + Isododecanoyl-CoA => Coenzyme A + TG(21:0/17:0/i-12:0); enzyme: Diacylglycerol O-acyltransferase 1 (DGAT1)

Linked pathways:
Glycolysis via Dihydroxyacetone phosphate

Pathway: De Novo Triacylglycerol Biosynthesis TG(21:0/17:0/i-12:0) (SMP0109527, PW110570)